Arginine and proline metabolism in Streptococcus salivarius
Subsystem of 1304.1551 (emmamglass/ProbioticsAndWomensHealth), a genome-scale metabolic model of Streptococcus salivarius. It holds 18 reactions and 23 genes.
The model file names no subsystems; reactions are grouped by the subsystem or pathway that their identifiers have in BiGG, VMH, KEGG or MetaCyc, so a group may be only a fragment of its pathway.
Identifiers like stj:SALIVA_1117 are KEGG genes, often of other species, which seem to stand in for this genome's matching genes.

- 4-Guanidinobutanamide + H2O => 4-Guanidinobutanoate + NH3 in the cytosol. 4-Guanidinobutanamide amidohydrolase (EC 3.5.1.4), encoded by stj:SALIVA_1117 or lagg:B0E33_10030 or fbt:D770_25305 or vei:Veis_0353.
- Putrescine + Acetyl-CoA => N-Acetylputrescine + CoA + H+ in the cytosol. Acetyl-Coa:Putrescine N-Acetyltransferase (EC 2.3.1.57), encoded by wcf:C6P13_05560 or bss:BSUW23_12875 or hme:HFX_1972.
- Creatinine + H2O <=> Creatine in the cytosol. Creatinine amidohydrolase (EC 3.5.2.10), encoded by crs:FQB35_12790.
- (2S,4R)-2-amino-4-hydroxypentanedioate + 2-Oxoglutarate <=> (2R)-2-hydroxy-4-oxopentanedioate + L-Glutamate in the cytosol. L-erythro-4-Hydroxyglutamate:2-oxoglutarate aminotransferase (EC 2.6.1.1, 2.6.1.23), encoded by toc:Toce_1173.
- ATP + L-Glutamate <=> L-Glutamyl 5-phosphate + ADP in the cytosol. ATP-L-glutamate 5-phosphotransferase (EC 2.7.2.11), encoded by stj:SALIVA_1768.
- NADPH + H+ + L-Glutamyl 5-phosphate => L-Glutamate5-semialdehyde + NADP + Phosphate in the cytosol. Glutamate-5-Semialdehyde Dehydrogenase, Glyoxysome (EC 1.2.1.41), encoded by stj:SALIVA_1767.
- N-Acetylornithine + 2-Oxoglutarate <=> 2-Acetamido-5-oxopentanoate + L-Glutamate in the cytosol. 2-N-acetyl-L-ornithine:2-oxoglutarate 5-aminotransferase (EC 2.6.1.11), encoded by stj:SALIVA_0450.
- Acetyl-CoA + L-Glutamate => N-Acetyl-L-glutamate + CoA + H+ in the cytosol. Amino-Acid N-Acetyltransferase (EC 2.3.1.1), encoded by pnp:IJ22_08980 or sox:TM7x_01515 or seqi:A6J79_05215.
- L-Glutamate + N-Acetylornithine <=> Ornithine + N-Acetyl-L-glutamate in the cytosol. 2-N-acetyl-L-ornithine:L-glutamate N-acetyltransferase (EC 2.3.1.35), encoded by seqi:A6J79_05215.
- Ornithine + Carbamoylphosphate => Citrulline + Phosphate + H+ in the cytosol. Carbamoyl-phosphate:L-ornithine carbamoyltransferase (EC 2.1.3.3), encoded by csci:HDCHBGLK_00892 or stj:SALIVA_0616.
- Ornithine => L-Proline + NH3 in the cytosol. L-Ornithine Ammonia-Lyase (Cyclizing; L-Proline-Forming) (EC 4.3.1.12), encoded by car:cauri_1343.
- L-Proline + NADP <=> 1-Pyrroline-5-carboxylate + NADPH + 2 H+ in the cytosol. 1-pyrroline-5-carboxylate reductase (EC 1.5.1.2), encoded by fpla:A4U99_07255 or ssr:SALIVB_1989.
- NAD + L-Proline <=> NADH + 2 H+ + 1-Pyrroline-5-carboxylate in the cytosol. 1-pyrroline-5-carboxylate reductase (EC 1.5.1.2), encoded by fpla:A4U99_07255 or ssr:SALIVB_1989.
- ATP + N-Acetyl-L-glutamate <=> ADP + n-acetylglutamyl-phosphate in the cytosol. ACETYLGLUTKIN-RXN (EC 2.7.2.8), encoded by ssah:HSISS4_00386.
- n-acetylglutamyl-phosphate + NADPH + H+ <=> NADP + Phosphate + 2-Acetamido-5-oxopentanoate in the cytosol. N-Acetyl-G-Glutamyl-Phosphate Reductase, Irreversible, Mitochondrial (EC 1.2.1.38), encoded by seqi:A6J79_05210.
- trans-4-Hydroxy-L-proline + NAD <=> 3-Hydroxy-L-1-pyrroline-5-carboxylate + NADH + 2 H+ in the cytosol. HPROa (EC 1.5.1.2), encoded by fpla:A4U99_07255 or ssr:SALIVB_1989.
- NADP + trans-4-Hydroxy-L-proline <=> NADPH + 2 H+ + 3-Hydroxy-L-1-pyrroline-5-carboxylate in the cytosol. L-hydroxyproline dehydrogenase (NADP) (EC 1.5.1.2), encoded by fpla:A4U99_07255 or ssr:SALIVB_1989.
- Allophanate + H2O + 3 H+ => 2 CO2 + 2 NH3 in the cytosol. Urea-1-carboxylate amidohydrolase (EC 3.5.1.54), encoded by ndp:E2C04_14660.

Genes: stj:SALIVA_1117, lagg:B0E33_10030, fbt:D770_25305, vei:Veis_0353, wcf:C6P13_05560, bss:BSUW23_12875, hme:HFX_1972, stj:SALIVA_1768, crs:FQB35_12790, stj:SALIVA_1767, toc:Toce_1173, stj:SALIVA_0450, csci:HDCHBGLK_00892, stj:SALIVA_0616, fpla:A4U99_07255, ssr:SALIVB_1989, car:cauri_1343, pnp:IJ22_08980, sox:TM7x_01515, seqi:A6J79_05215, seqi:A6J79_05210, ndp:E2C04_14660, ssah:HSISS4_00386